One subsystem of 1316413.3 (emmamglass/PATHGENN), a genome-scale metabolic model of Streptococcus salivarius: 12 reactions and 15 genes.
The model file names no subsystems; reactions are grouped by the subsystem or pathway that their identifiers have in BiGG, VMH, KEGG or MetaCyc, so a group may be only a fragment of its pathway.
Gene identifiers with a prefix, such as strs:SSAL8618_01700, appear to be sequence matches in KEGG and can belong to other species.

reaction | equation | compartment | EC | gene rule | PMID
N-Succinyl-LL-2,6-diaminoheptanedioate amidohydrolase | N-Succinyl-L-2,6-diaminopimelate + H2O <-> Succinate + LL-2,6-Diaminopimelate | cytosol | 3.5.1.18 | strs:SSAL8618_01700 or stc:str1127 | -
N6-Acetyl-LL-2,6-diaminoheptanedioate amidohydrolase | N-acetyl-LL-2,6-diaminopimelate + H2O <-> LL-2,6-Diaminopimelate + Acetate | cytosol | 3.5.1.47 | ssah:HSISS4_01738 | -
LL-2,6-Diaminoheptanedioate 2-epimerase | LL-2,6-Diaminopimelate <-> meso-2,6-Diaminopimelate | cytosol | 5.1.1.7 | - | -
DAP-decarboxylase | meso-2,6-Diaminopimelate + H+ -> CO2 + L-Lysine | cytosol | 4.1.1.20 | ssah:HSISS4_00200 | -
Udp-N-Acetylmuramoyl-L-Alanyl-D-Glutamate:(L)-Meso-2,6-Diaminoheptanedioate Gamma-Ligase (Adp-Forming) | ATP + meso-2,6-Diaminopimelate + UDP-N-acetylmuramoyl-L-alanyl-D-glutamate -> UDP-N-acetylmuramoyl-L-alanyl-D-gamma-glutamyl-meso-2-6-diaminopimelate + ADP + Phosphate + H+ | cytosol | 6.3.2.13 | - | -
UDP-N-acetylmuramoyl-L-alanyl-D-glutamyl-meso-2,6-diaminopimeloyl-D-alanyl-D-alanine synthetase | UDP-N-acetylmuramoyl-L-alanyl-D-gamma-glutamyl-meso-2-6-diaminopimelate + ATP + Ala-Ala <-> UDP-N-acetylmuramoyl-L-alanyl-D-glutamyl-6-carboxy-L-lysyl-D-alanyl- D-alanine + ADP + Phosphate + H+ | cytosol | 6.3.2.10, 6.3.2.15 | ssah:HSISS4_01480 or halk:CUU95_12670 or slac:SKTS_14590 | -
2-Aminoadipic Aminotransferase | L-2-Aminoadipate + 2-Oxoglutarate <-> 2-Oxoadipate + L-Glutamate | cytosol | 2.6.1.39 | eac:EAL2_c09840 or cazo:G3A45_01270 or has:Halsa_2304 | -
N-Succinyl-L-2,6-Diaminoheptanedioate:2-Oxoglutarate Amino-Transferase | 2-Oxoglutarate + N-Succinyl-L-2,6-diaminopimelate <-> N-Succinyl-L-2-amino-6-oxopimelate + L-Glutamate | cytosol | 2.6.1.17 | ssah:HSISS4_00387 | -
Acetyl-L,L-diaminopimelate aminotransferase | N-acetyl-LL-2,6-diaminopimelate + 2-Oxoglutarate <-> L-2-Acetamido-6-oxopimelate + L-Glutamate | cytosol | 2.6.1.- | stf:Ssal_02145 or stj:SALIVA_0036 | -
Succinyl-Coa:2,3,4,5-Tetrahydropyridine-2,6-Dicarboxylate N-Succinyltransferase | tetrahydrodipicolinate + H2O + Succinyl-CoA <-> N-Succinyl-L-2-amino-6-oxopimelate + CoA | cytosol | 2.3.1.117 | stj:SALIVA_1907 | -
(S)-2,3,4,5-tetrahydropyridine-2,6-dicarboxylate:NAD(P)+ oxidoreductase | NAD + tetrahydrodipicolinate <-> Dihydrodipicolinate + NADH + H+ | cytosol | 1.3.1.26 | ssah:HSISS4_00338 | -
(S)-2,3,4,5-tetrahydropyridine-2,6-dicarboxylate:NAD(P)+ oxidoreductase | NADP + tetrahydrodipicolinate <-> NADPH + H+ + Dihydrodipicolinate | cytosol | 1.3.1.26 | ssah:HSISS4_00338 | -

Subsystem: Lysine biosynthesis